Model Exported from COBRA Toolbox (davissineath/oncovirus-hpv), a genome-scale metabolic model of an organism or community that the file does not name: subsystems with one or two reactions
The model file names no subsystems; reactions are grouped by the subsystem or pathway that their identifiers have in BiGG, VMH, KEGG or MetaCyc, so a group may be only a fragment of its pathway.

1. N-acetylglucosamine kinase, EC 2.7.1.59
   aldehydo-N-acetyl-D-glucosamine + ATP(4-) => N-acetyl-D-glucosamine 6-phosphate(2-) + ADP(3-) + proton  (cytoplasm)
   Genes: HGNC:17174
Subsystem: Murein Recycling

1. phosphoacetylglucosamine mutase, EC 5.4.2.3
   N-acetyl-D-glucosamine 6-phosphate(2-) <=> 2-acetamido-2-deoxy-D-glucopyranose 1-phosphate  (cytoplasm)
   Genes: HGNC:8907
2. UDP-N-acetylglucosamine 4-epimerase, EC 5.1.3.2, 5.1.3.7
   UDP-N-acetyl-alpha-D-glucosamine(2-) <=> UDP-N-acetyl-D-galactosamine(2-)  (cytoplasm)
   Genes: HGNC:4116
Subsystem: Aminosugars metabolism

1. acid phosphatase (FMN)
   FMN(3-) + water => hydrogenphosphate + riboflavin  (cytoplasm)
   Genes: HGNC:122 or HGNC:124 or HGNC:125 or HGNC:29609
2. FAD diphosphatase, EC 3.6.1.18, 3.6.1.9
   FAD + water => AMP(2-) + FMN(3-) + 2 proton  (extracellular space)
   Genes: HGNC:3356
Subsystem: Vitamin B2 metabolism

1. beta-D-Glucosyl-2-coumarinate glucohydrolase, EC 3.2.1.21
   2-(beta-D-glucosyloxy)-cis-cinnamic acid + water => cis-2-coumarate + D-glucopyranose + proton  (cytoplasm)
2. 4-Coumarate:oxygen oxidoreductase
   2 trans-4-coumarate + dioxygen => 2 trans-caffeate  (cytoplasm)
   Genes: HGNC:12442
Subsystem: Stilbene, coumarine and lignin biosynthesis

1. NADH:cob(III)alamine oxidoreductase, EC 1.16.1.3
   2 aquacob(III)alamin + proton + NADH(2-) => 2 cob(II)alamin + 2 water + NAD(1-)  (cytoplasm)
2. cob(I)alamin adenosyltransferase, mitochondrial, EC 2.5.1.17
   ATP(4-) + cob(I)alamin + proton <=> cobamamide + triphosphate(5-)  (mitochondrion)
   Genes: HGNC:18871
Subsystem: Vitamin B12 metabolism

1. CTP synthase (NH3), EC 6.3.4.2
   ATP(4-) + ammonium + UTP(4-) => ADP(3-) + CTP(4-) + 2 proton + hydrogenphosphate  (cytoplasm)
   Genes: HGNC:2519 or HGNC:2520
Subsystem: Nucleotide Metabolism

1. D-arginine oxidase, perixosomal, EC 1.4.3.3
   D-argininium(1+) + water + dioxygen => 5-guanidino-2-oxopentanoic acid + hydrogen peroxide + ammonium  (peroxisome)
   Genes: HGNC:2671
2. D-ornithine oxidase, perixosomal, EC 1.4.3.3
   water + dioxygen + D-ornithinium(1+) => 5-amino-2-oxopentanoic acid + hydrogen peroxide + ammonium  (peroxisome)
   Genes: HGNC:2671
Subsystem: D-arg and D-orn metabolism

1. decaprenyl synthase, EC 2.5.1.91
   2-trans,6-trans-farnesyl diphosphate(3-) + 7 isopentenyl diphosphate(3-) => all trans Decaprenyl diphosphate + 7 diphosphate(3-)  (cytoplasm)
Subsystem: Polyprenyl Metabolism

1. FAD diphosphatase, EC 3.6.1.18, 3.6.1.9
   FAD + water => AMP(2-) + FMN(3-) + 2 proton  (cytoplasm)
   Genes: HGNC:3356 or HGNC:3358
Subsystem: Riboflavin metabolism

1. formate dehydrogenase, EC 1.2.1.2
   formate + NAD(1-) => carbon dioxide + NADH(2-)  (cytoplasm)
   Genes: HGNC:3978
Subsystem: Methane metabolism

1. L-glutamate 5-semialdehyde dehydratase, reversible, mitochondrial
   L-glutamic 5-semialdehyde => 1-pyrroline-5-carboxylate + water + proton  (mitochondrion)
Subsystem: Proline Metabolism

1. Glycolate dehydrogenase (NADP), EC 1.1.1.79
   glyoxylate + proton + NADPH(4-) => glycolate + NADP(3-)  (cytoplasm)
   Genes: HGNC:4570
Subsystem: Glyoxylate Metabolism

1. carboxylic acid dissociation
   carbon dioxide + water <=> proton + hydrogencarbonate  (cytoplasm)
   Genes: HGNC:1368 or HGNC:1371 or HGNC:1372 or HGNC:1373 or HGNC:1374 or HGNC:1375 or HGNC:1380 or HGNC:1381 or HGNC:1383 or HGNC:14914
Subsystem: Nitrogen metabolism

1. L-Phenylalanine,tetrahydrobiopterin:oxygen oxidoreductase (4-hydroxylating)
   dioxygen + L-phenylalanine + 5,6,7,8-tetrahydrobiopterin => 4a-hydroxytetrahydrobiopterin + L-tyrosine  (cytoplasm)
   Genes: HGNC:8582
Subsystem: Tyr, Phe, Trp Biosynthesis

1. pantothenate kinase (mitochondrial), EC 2.7.1.33
   ATP(4-) + pantothenic acid => (R)-4'-phosphonatopantothenate(3-) + ADP(3-) + proton  (mitochondrion)
   Genes: HGNC:15894
2. phosphopantothenate-cysteine ligase, EC 6.3.2, 6.3.2.5
   (R)-4'-phosphonatopantothenate(3-) + ATP(4-) + L-cysteine => N-[(R)-4-phosphonatopantothenoyl]-L-cysteinate(3-) + AMP(2-) + proton + diphosphate(3-)  (cytoplasm)
   Genes: HGNC:25686
Subsystem: CoA Biosynthesis

1. Peroxidase (multiple substrates), EC 1.11.1.21, 1.11.1.6, 1.11.1.7
   hydrogen peroxide + methanol => formaldehyde + 2 water  (cytoplasm)
   Genes: HGNC:16753 or HGNC:3423
Subsystem: Redox Metabolism

1. threonine synthase, EC 4.2.3.1
   water + O-phosphonato-L-homoserine(2-) => hydrogenphosphate + L-threonine  (cytoplasm)
   Genes: HGNC:26160
Subsystem: Threonine and Lysine Metabolism

1. UDP-D-glucuronate decarboxylase, Golgi apparatus, EC 4.1.1.35
   proton + UDP-alpha-D-glucuronate(3-) => carbon dioxide + UDP-alpha-D-xylose(2-)  (Golgi apparatus)
   Genes: HGNC:17729
Subsystem: Nucleotide sugar metabolism

1. RE2459
   lipoyllysine + water <=> Lipoate + L-lysinium(1+)  (cytoplasm)
2. RE1944, EC 2.7.7.63, 6.3.1.20
   ATP(4-) + proton + Lipoate <=> lipoyl-AMP(1-) + diphosphate(3-)  (cytoplasm)
Subsystem: LIPOATE METABOLISM

1. RE2898
   2 monodehydro-L-ascorbate(1-) => L-ascorbate + dehydroascorbide(1-)  (cytoplasm)
2. RE2899
   dihydrolipoate + dehydroascorbide(1-) <=> L-ascorbate + Lipoate  (cytoplasm)
Subsystem: Vitamin C metabolism

1. adenosine kinase
   adenosine + GTP(4-) => AMP(2-) + GDP(3-) + proton  (cytoplasm)
2. adenosine kinase
   adenosine + dGTP => AMP(2-) + dGDP(2-) + proton  (cytoplasm)
Subsystem: Purine synthesis

1. ferroxidase, EC 1.16.3.1
   4 iron(2+) + 4 proton + dioxygen => 4 iron(3+) + 2 water  (cytoplasm)
   Genes: HGNC:4866
Subsystem: Porphyrin and chlorophyll metabolism

1. NAD kinase  mitochondrial, EC 2.7.1.23
   ATP(4-) + NAD(1-) => ADP(3-) + proton + NADP(3-)  (mitochondrion)
   Genes: HGNC:26404
Subsystem: NAD Biosynthesis

1. dihydoorotic acid dehydrogenase (quinone10)
   (S)-dihydroorotate [cytoplasm] + coenzyme Q10 [mitochondrion] => orotate [cytoplasm] + ubiquinol-10 [mitochondrion]
   Genes: HGNC:2867
Subsystem: Pyrimidine Biosynthesis

1. Phosphate transporter, peroxisome
   hydrogenphosphate [cytoplasm] <=> hydrogenphosphate [peroxisome]
2. Transport reaction for malate
   (S)-malate(2-) [peroxisome] <=> (S)-malate(2-) [cytoplasm]
Subsystem: Transport, Glycosomal

1. Major Facilitator(MFS) TCDB:2.A.18.6.3
   L-aspartate(1-) [extracellular space] + sodium(1+) [extracellular space] => L-aspartate(1-) [cytoplasm] + sodium(1+) [cytoplasm]
2. Major Facilitator(MFS) TCDB:2.A.1.14.6
   sodium(1+) [extracellular space] + hydrogenphosphate [extracellular space] => sodium(1+) [cytoplasm] + hydrogenphosphate [cytoplasm]
   Genes: HGNC:10929
Subsystem: Secondary transporters

1. release of biotin across the basolatral membrane
   biotinate [cytoplasm] => biotinate [extracellular space]
Subsystem: Transport of unknown mechanism